C_acetobutylicum (DriesClose/Validation-PaRMMoSaHN): adeninyl adenosylcobamide biosynthesis from adenosylcobinamide-GDP
Organism: an organism or community that the file does not name
6 reactions and 2 genes.

reaction | equation | compartment | EC | gene rule | PMID
rxn02897_c0: Nicotinate-nucleotide:dimethylbenzimidazole phospho-D-ribosyltransferase | Nicotinate ribonucleotide + Dimethylbenzimidazole <=> H+ + Niacin + alpha-Ribazole 5'-phosphate | cytosol | 2.4.2.21 | BCPNCO_07170 | -
rxn03150_c0: alpha-ribazole 5-phosphate phosphatase | H2O + alpha-Ribazole 5'-phosphate => Phosphate + alpha-Ribazole | cytosol | 3.1.3.73 | - | -
rxn03538_c0: Adenosylcobalamin 5'-phosphate synthase | alpha-Ribazole + Adenosylcobinamide-GDP <=> H+ + GMP + Calomide | cytosol | 2.7.8.26 | BCPNCO_07230 | -
rxn10582_c0: Nicotinate-nucleotide 5-hydroxybenzimidazole phosphoribosyltransferase | Nicotinate ribonucleotide + 5-hydroxybenzimidazole => H+ + Niacin + N1-(5-Phospho-alpha-D-ribosyl)-5-hydroxybenzimidazole | cytosol | 2.4.2.21 | BCPNCO_07170 | -
rxn46006_c0: adenosylcobinamide-GDP ribazoletransferase | Adenosylcobinamide-GDP + N1-(5-Phospho-alpha-D-ribosyl)-5-hydroxybenzimidazole => H+ + GMP + Coalpha-[alpha-(5-hydroxybenzimidazolyl)]-Cobeta-adenosylcobamide 5'-phosphate | cytosol | 2.7.8.26 | BCPNCO_07230 | -
rxn48494_c0: adenosylcobalamin/?-ribazole phosphatase | H2O + Coalpha-[alpha-(5-hydroxybenzimidazolyl)]-Cobeta-adenosylcobamide 5'-phosphate => Phosphate + Coalpha-[alpha-(5-hydroxybenzimidazolyl)]-Cobeta-adenosylcobamide | cytosol | 3.1.3.73 | - | -

Genes: BCPNCO_07170, BCPNCO_07230